Threonine Biosynthesis (SMP0399998, PW411079)

Organism: [Clostridium] symbiosum WAL-14673
Category: Metabolite Pathway / Metabolic
Propagated by homology from SMP0000837

Description:
The biosynthesis of threonine starts with oxalacetic acid interacting with an L-glutamic acid through an aspartate aminotransferase resulting in a oxoglutaric acid and an L-aspartic acid. The latter compound is then phosphorylated by an ATP driven Aspartate kinase resulting in an a release of an ADP and an L-aspartyl-4-phosphate. L-aspartyl-4-phosphate then interacts with a hydrogen ion through an NADPH driven aspartate semialdehyde dehydrogenase resulting in the release of a phosphate, an NADP and a L-aspartate-semialdehyde. The latter compound interacts with a hydrogen ion through a NADPH driven aspartate kinase / homoserine dehydrogenase resulting in the release of an NADP and a L-homoserine. L-homoserine is phosphorylated through an ATP driven homoserine kinase resulting in the release of an ADP, a hydrogen ion and a O-phosphohomoserine. O-phosphohomoserine then interacts with a water molecule and threonine synthase resulting in the release of a phosphate and an L-threonine.